Folate biosynthesis in Ligilactobacillus ruminis S23
Subsystem of Lactobacillus ruminis S23 (Tjmoutinho/Lactobacillus), a genome-scale metabolic model of Ligilactobacillus ruminis S23. It holds 4 reactions and 2 genes.
The model file names no subsystems; reactions are grouped by the subsystem or pathway that their identifiers have in BiGG, VMH, KEGG or MetaCyc, so a group may be only a fragment of its pathway.

- ABEE + 2-Amino-4-hydroxy-6-hydroxymethyl-7-8-dihydropteridinediphosphate => PPi + H+ + Dihydropteroate in the cytosol. 2-amino-4-hydroxy-6-hydroxymethyl-7,8-dihydropteridine-diphosphate:4-aminobenzoate 2-amino-4-hydroxydihydropteridine-6-methenyltransferase (EC 2.5.1.15), encoded by 1402207_._4_._peg_._115.
- ABEE + 6-hydroxymethyl dihydropterin <=> H2O + Dihydropteroate in the cytosol. 2-amino-4-hydroxy-6-hydroxymethyl-7,8-dihydropteridine:4-aminobenzoate 2-amino-4-hydroxydihydropteridine-6-methenyltransferase (EC 2.5.1.15), encoded by 1402207_._4_._peg_._115.
- ATP + L-Glutamate + Dihydropteroate => ADP + Phosphate + H+ + Dihydrofolate in the cytosol. 7,8-dihydropteroate:L-glutamate ligase (ADP-forming) (EC 6.3.2.12, 6.3.2.17), encoded by 1402207_._4_._peg_._1296 and 1402207_._4_._peg_._1296.
- ATP + L-Glutamate + Tetrahydrofolate => ADP + Phosphate + H+ + THF-L-glutamate in the cytosol. Tetrahydrofolate:L-glutamate gamma-ligase (ADP-forming) (EC 6.3.2.17), encoded by 1402207_._4_._peg_._1296 and 1402207_._4_._peg_._1296.